One subsystem of 1496.2545.PATRIC.KEGGprot.bhi (csbl/cdifficile_diet_interactions), a genome-scale metabolic model of an organism or community that the file does not name: 60 reactions and 56 genes.
The model file names no subsystems; reactions are grouped by the subsystem or pathway that their identifiers have in BiGG, VMH, KEGG or MetaCyc, so a group may be only a fragment of its pathway.
Identifiers like cdc:CD196_3456 are KEGG genes, often of other species, which seem to stand in for this genome's matching genes.

1. Dihydroorotase, EC 3.5.2.3
   N-Carbamoyl-L-aspartate + H+ ⇌ H2O + S-Dihydroorotate  (cytosol)
   Genes: cdc:CD196_3456 or cdc:CD196_1398 or ful:C4N20_09200

2. (S)-Dihydroorotate:Nad+ Oxidoreductase, EC 1.3.1.14, 1.3.3.2
   S-Dihydroorotate + NAD ⇌ Orotate + NADH + H+  (cytosol)
   Genes: abi:Aboo_0832 or tsu:Tresu_2513 or roc:HF520_15120 or cdf:CD630_01860

3. OPRT, EC 2.4.2.10
   Orotidylic acid + PPi + H+ ⇌ PRPP + Orotate  (cytosol)
   Genes: cdf:CD630_01870

4. UMP diphosphorylase, EC 2.4.2.9
   Uracil + PRPP → PPi + H+ + UMP  (cytosol)
   Genes: cdf:CD630_25950 or cdf:CD630_34790

5. Rxnqt-4150, EC 3.1.3.5
   UMP + H2O → Phosphate + Uridine  (cytosol)
   Genes: tco:Theco_1499 or cck:Ccar_23420 or caqu:CAQU_08040 or cdc:CD196_2377

6. Uridine:Phosphate Alpha-D-Ribosyltransferase, EC 2.4.2.2, 2.4.2.3
   Uridine + Phosphate ⇌ Ribose 1-phosphate + Uracil  (cytosol)
   Genes: cdc:CD196_1085 or cdf:CD630_16600

7. deoxyuridine:orthophosphate 2-deoxy-D-ribosyltransferase, EC 2.4.2.1, 2.4.2.23, 2.4.2.3
   Deoxyuridine + Phosphate ⇌ Uracil + deoxyribose-1-phosphate  (cytosol)
   Genes: cdc:CD196_1085 or cdc:CD196_1084 or ols:Olsu_1422

8. Thymidine:Phosphate Deoxy-Alpha-D-Ribosyltransferase, EC 2.4.2.2, 2.4.2.4
   Thymidine + Phosphate ⇌ deoxyribose-1-phosphate + Thymine  (cytosol)
   Genes: cdc:CD196_1085 or cdf:CD630_16600

9. 5-Methylcytosine aminohydrolase, EC 3.5.4.1
   5-Methylcytosine + H2O + H+ ⇌ Thymine + NH3  (cytosol)
   Genes: loki:Lokiarch_40350

10. Cytidine:orthophosphate alpha-D-ribosyltransferase, EC 2.4.2.2
   Cytosine + Ribose 1-phosphate → Cytidine + Phosphate  (cytosol)
   Genes: cdc:CD196_1085 or cdf:CD630_16600

11. dCTP:cytidine 5'-phosphotransferase, EC 2.7.1.48
   dCTP + Cytidine ⇌ dCDP + CMP + H+  (cytosol)
   Genes: ial:IALB_0134 or cdc:CD196_0498

12. dCTP:uridine 5'-phosphotransferase, EC 2.7.1.48
   Uridine + dCTP ⇌ H+ + UMP + dCDP  (cytosol)
   Genes: ial:IALB_0134 or cdc:CD196_0498

13. Ump Kinase, EC 2.7.4.14, 2.7.4.22, 2.7.4.4
   ATP + H+ + UMP ⇌ ADP + UDP  (cytosol)
   Genes: cdf:CD630_21380 or cdc:CD196_1736

14. ITP:uridine 5'-phosphotransferase, EC 2.7.1.48
   ITP + Uridine ⇌ H+ + IDP + UMP  (cytosol)
   Genes: ial:IALB_0134 or cdc:CD196_0498

15. ITP:cytidine 5'-phosphotransferase, EC 2.7.1.48
   ITP + Cytidine ⇌ CMP + H+ + IDP  (cytosol)
   Genes: ial:IALB_0134 or cdc:CD196_0498

16. dUTP:uridine 5'-phosphotransferase, EC 2.7.1.48
   Uridine + dUTP ⇌ dUDP + H+ + UMP  (cytosol)
   Genes: ial:IALB_0134 or cdc:CD196_0498

17. dGTP:uridine 5'-phosphotransferase, EC 2.7.1.48
   dGTP + Uridine ⇌ dGDP + H+ + UMP  (cytosol)
   Genes: ial:IALB_0134 or cdc:CD196_0498

18. GTP:uridine 5'-phosphotransferase, EC 2.7.1.48
   GTP + Uridine ⇌ GDP + H+ + UMP  (cytosol)
   Genes: ial:IALB_0134 or cdc:CD196_0498

19. UTP:uridine 5'-phosphotransferase, EC 2.7.1.48
   UTP + Uridine ⇌ UDP + H+ + UMP  (cytosol)
   Genes: ial:IALB_0134 or cdc:CD196_0498

20. dTTP:uridine 5'-phosphotransferase, EC 2.7.1.48
   Uridine + TTP ⇌ H+ + UMP + dTDP  (cytosol)
   Genes: ial:IALB_0134 or cdc:CD196_0498

21. ATP:uridine 5'-phosphotransferase, EC 2.7.1.48
   ATP + Uridine ⇌ ADP + H+ + UMP  (cytosol)
   Genes: ial:IALB_0134 or cdc:CD196_0498

22. dATP:uridine 5'-phosphotransferase, EC 2.7.1.48
   dATP + Uridine ⇌ H+ + UMP + dADP  (cytosol)
   Genes: ial:IALB_0134 or cdc:CD196_0498

23. dATP:cytidine 5'-phosphotransferase, EC 2.7.1.48
   dATP + Cytidine ⇌ dADP + CMP + H+  (cytosol)
   Genes: ial:IALB_0134 or cdc:CD196_0498

24. Thymidylate Kinase, EC 2.7.4.12, 2.7.4.13, 2.7.4.9
   ATP + H+ + dTMP ⇌ ADP + dTDP  (cytosol)
   Genes: cdf:CD630_35500

25. dTTP:cytidine 5'-phosphotransferase, EC 2.7.1.48
   TTP + Cytidine ⇌ CMP + H+ + dTDP  (cytosol)
   Genes: ial:IALB_0134 or cdc:CD196_0498

26. dGTP:cytidine 5'-phosphotransferase, EC 2.7.1.48
   dGTP + Cytidine ⇌ CMP + H+ + dGDP  (cytosol)
   Genes: ial:IALB_0134 or cdc:CD196_0498

27. dUTP:cytidine 5'-phosphotransferase, EC 2.7.1.48
   dUTP + Cytidine ⇌ CMP + H+ + dUDP  (cytosol)
   Genes: ial:IALB_0134 or cdc:CD196_0498

28. Cytidylate Kinase, EC 2.7.4.14, 2.7.4.25
   ATP + H+ + dCMP ⇌ ADP + dCDP  (cytosol)
   Genes: cdc:CD196_1736

29. UTP:cytidine 5'-phosphotransferase, EC 2.7.1.48
   UTP + Cytidine ⇌ UDP + CMP + H+  (cytosol)
   Genes: ial:IALB_0134 or cdc:CD196_0498

30. ATP:cytidine 5'-phosphotransferase, EC 2.7.1.-, 2.7.1.213, 2.7.1.48
   ATP + Cytidine ⇌ ADP + CMP + H+  (cytosol)
   Genes: ial:IALB_0134 or cdc:CD196_0498

31. GTP:cytidine 5'-phosphotransferase, EC 2.7.1.-, 2.7.1.48
   GTP + Cytidine ⇌ GDP + CMP + H+  (cytosol)
   Genes: ial:IALB_0134 or cdc:CD196_0498

32. Cytidine Deaminase, EC 3.5.4.5
   H2O + H+ + Cytidine ⇌ NH3 + Uridine  (cytosol)
   Genes: cdf:CD630_24380 or cdc:CD196_0730

33. Dihydroorotate Dehydrogenase (Ambiguous), EC 1.3.3.1, 1.3.98.1
   O2 + S-Dihydroorotate → H2O2 + Orotate  (cytosol)
   Genes: cdc:CD196_1941

34. Dutp Pyrophosphatase, EC 3.6.1.19, 3.6.1.23
   dUTP + H2O → dUMP + PPi + 2 H+  (cytosol)
   Genes: cst:CLOST_0588 or fat:DVK85_12320 or ntr:B0W44_04475 or cdf:CD630_24030

35. 5'-Nucleotidase (Dump), EC 3.1.3.5
   H2O + dUMP → Phosphate + Deoxyuridine  (cytosol)
   Genes: tco:Theco_1499 or cck:Ccar_23420 or caqu:CAQU_08040 or cdc:CD196_2377

36. Deoxycytidine aminohydrolase, EC 3.5.4.14, 3.5.4.5
   H2O + H+ + Deoxycytidine ⇌ NH3 + Deoxyuridine  (cytosol)
   Genes: cdf:CD630_24380 or cdc:CD196_0730

37. ATP:deoxyuridine 5'-phosphotransferase, EC 2.7.1.21
   ATP + Deoxyuridine ⇌ ADP + H+ + dUMP  (cytosol)

38. Dcmp Aminohydrolase, EC 3.5.4.12
   H2O + H+ + dCMP ⇌ NH3 + dUMP  (cytosol)
   Genes: cdf:CD630_18990 or cdf:CD630_34770

39. 5,10-Methylenetetrahydrofolate,Nadph:Dump C-Methyltransferase, EC 2.1.1.148
   5-10-Methylenetetrahydrofolate + dUMP + FADH2 ⇌ FAD + Tetrahydrofolate + dTMP  (cytosol)
   Genes: cdf:CD630_00540

40. 5'-nucleotidase (dTMP), EC 3.1.3.35, 3.1.3.5
   dTMP + H2O → Phosphate + Thymidine  (cytosol)
   Genes: tco:Theco_1499 or cck:Ccar_23420 or caqu:CAQU_08040 or cdc:CD196_2377

41. 5,10-Methylenetetrahydrofolate:dUMP C-methyltransferase, EC 2.1.1.45
   5-10-Methylenetetrahydrofolate + dUMP → dTMP + Dihydrofolate  (cytosol)
   Genes: cdc:CD196_0055

42. Thioredoxin Reductase (Nadph), EC 1.6.4.5, 1.8.1.9
   NADPH + H+ + trdox ⇌ NADP + trdrd  (cytosol)
   Genes: cdf:CD630_23560 or mcht:MCHIJ_41150 or cdf:CD630_21170 or pdc:CDIF630_01876 or chy:CHY_0560 or mkr:MKOR_10210

43. 5'-Nucleotidase (Dcmp), EC 3.1.3.-, 3.1.3.5
   dCMP + H2O → Deoxycytidine + Phosphate  (cytosol)
   Genes: tco:Theco_1499 or cck:Ccar_23420 or caqu:CAQU_08040 or cdc:CD196_2377

44. Cytidine-5'-Monophosphate Phosphohydrolase, EC 3.1.3.5, 3.1.3.91
   H2O + CMP → Phosphate + Cytidine  (cytosol)
   Genes: tco:Theco_1499 or cck:Ccar_23420 or caqu:CAQU_08040 or cdc:CD196_2377

45. CARBPSYN-RXN, EC 6.3.5.5
   H2CO3 + H2O + 2 ATP + L-Glutamine → 2 ADP + Phosphate + L-Glutamate + 2 H+ + Carbamoylphosphate  (cytosol)
   Genes: cdf:CD630_35880 or cdf:CD630_35890 or cdc:CD196_3383 or cdc:CD196_3382 or haxi:HAALTHF_04080n or ctc:CTC_01706

46. 2',3'-Cyclic UMP 3'-nucleotidohydrolase, EC 3.1.4.16
   2',3'-Cyclic UMP + H2O ⇌ 3'-UMP + H+  (cytosol)
   Genes: cck:Ccar_23420 or psor:RSJ16_04590 or psor:RSJ16_04585

47. 3'-nucleotidase (3'-UMP), EC 3.1.3.6
   H2O + 3'-UMP → Phosphate + Uridine  (cytosol)
   Genes: cck:Ccar_23420 or psor:RSJ16_04590 or psor:RSJ16_04585

48. 2',3'-Cyclic CMP 3'-nucleotidohydrolase, EC 3.1.4.16
   2',3'-Cyclic CMP + H2O ⇌ 3'-CMP + H+  (cytosol)
   Genes: cck:Ccar_23420 or psor:RSJ16_04590 or psor:RSJ16_04585

49. 3'-nucleotidase (3'-cMP), EC 3.1.3.6
   H2O + 3'-CMP → Phosphate + Cytidine  (cytosol)
   Genes: cck:Ccar_23420 or psor:RSJ16_04590 or psor:RSJ16_04585

50. 3-Hydroxypropionate:Nadp+ Oxidoreductase, EC 1.1.1.-, 1.1.1.298
   Hydracrylic acid + NADP ⇌ 3-Oxopropanoate + NADPH + H+  (cytosol)
   Genes: ccun:CCUN_0826

51. Dihydropyrimidinase, EC 3.5.2.2
   Hydrouracil + H2O ⇌ H+ + 3-Ureidopropanoate  (cytosol)
   Genes: cdf:CD630_31780 or cdc:CD196_1947

52. Beta-ureidopropionase, EC 3.5.1.6
   3-Ureidopropanoate + H2O + 2 H+ → beta-Alanine + CO2 + NH3  (cytosol)
   Genes: rge:RGE_10000

53. 5,6-Dihydrothymine amidohydrolase, EC 3.5.2.2
   Dihydrothymine + H2O ⇌ 3-Ureidoisobutyrate + H+  (cytosol)
   Genes: cdf:CD630_31780 or cdc:CD196_1947

54. 3-Ureidoisobutyrate amidohydrolase, EC 3.5.1.6
   3-Ureidoisobutyrate + H2O + 2 H+ → L-3-Amino-isobutyrate + CO2 + NH3  (cytosol)
   Genes: rge:RGE_10000

55. ODCase, EC 4.1.1.23
   H+ + Orotidylic acid → CO2 + UMP  (cytosol)
   Genes: cdc:CD196_3384

56. P1,P4-Bis(5'-Uridyl)-Tetraphosphate Uridylohydrolase, EC 3.6.1.17
   UppppU + H2O → UTP + H+ + UMP  (cytosol)
   Genes: tth:TT_C1859

57. CTP synthase, EC 6.3.4.2
   H2O + ATP + L-Glutamine + UTP → ADP + Phosphate + L-Glutamate + CTP + 2 H+  (cytosol)
   Genes: hhm:BN341_18130

58. Utp:Ammonia Ligase (Adp-Forming), EC 6.3.4.2
   ATP + NH3 + UTP → ADP + Phosphate + CTP + 2 H+  (cytosol)
   Genes: hhm:BN341_18130

59. Cytosine aminohydrolase, EC 3.5.4.1
   H2O + H+ + Cytosine → NH3 + Uracil  (cytosol)
   Genes: loki:Lokiarch_40350

60. Cytidylate Kinase, EC 2.7.4.14, 2.7.4.25
   ATP + CMP + H+ ⇌ ADP + CDP  (cytosol)
   Genes: cdc:CD196_1736

Genes: abi:Aboo_0832, tsu:Tresu_2513, roc:HF520_15120, cdf:CD630_01860, cdc:CD196_1085, cdf:CD630_16600, cdc:CD196_1084, ols:Olsu_1422, cdc:CD196_3456, cdc:CD196_1398, ful:C4N20_09200, cst:CLOST_0588, fat:DVK85_12320, ntr:B0W44_04475, cdf:CD630_24030, cdf:CD630_23560, mcht:MCHIJ_41150, cdf:CD630_21170, pdc:CDIF630_01876, chy:CHY_0560, mkr:MKOR_10210, tco:Theco_1499, cck:Ccar_23420, caqu:CAQU_08040, cdc:CD196_2377, rge:RGE_10000, cdf:CD630_35880, cdf:CD630_35890, cdc:CD196_3383, cdc:CD196_3382, haxi:HAALTHF_04080n, ctc:CTC_01706, cdf:CD630_18990, cdf:CD630_34770, cdf:CD630_21380, cdc:CD196_1736, cdf:CD630_00540, cdf:CD630_25950, cdf:CD630_34790, hhm:BN341_18130, cdf:CD630_35500, cdf:CD630_01870, ial:IALB_0134, cdc:CD196_0498, cdf:CD630_24380, cdc:CD196_0730, psor:RSJ16_04590, psor:RSJ16_04585, ccun:CCUN_0826, cdc:CD196_1941, cdf:CD630_31780, cdc:CD196_1947, cdc:CD196_3384, tth:TT_C1859, loki:Lokiarch_40350, cdc:CD196_0055

Subsystem: Pyrimidine metabolism